Alanine, aspartate and glutamate metabolism in an organism or community that the file does not name
Subsystem of workspaceTestingODEs (franciscozorrilla/Chalmers-iGEM2018), a genome-scale metabolic model of an organism or community that the file does not name. It holds 8 reactions.

1. L-aspartate:ammonia ligase (AMP-forming) (r3), EC 6.3.1.1
   L-Aspartate + ATP + Ammonium => AMP + L-Asparagine + Diphosphate  (c_ere)

2. argininosuccinate synthase, reversible (r6), EC 6.3.4.5
   L-Aspartate + ATP + L-Citrulline => AMP + N(omega)-(L-Arginino)succinate + Diphosphate  (c_ere)

3. L-aspartate:ammonia ligase (AMP-forming) (r393), EC 6.3.1.1, 6.3.5.4
   L-Aspartate + ATP + Ammonium => AMP + L-Asparagine + Diphosphate  (c_ere)

4. L-Alanine:2-oxoglutarate aminotransferase (r4), EC 2.6.1.2
   2-Oxoglutarate + L-Alanine => L-Glutamate + Pyruvate  (c_ere)

5. L-Aspartate:2-oxoglutarate aminotransferase (r5), EC 2.6.1.1
   2-Oxoglutarate + L-Aspartate <=> L-Glutamate + Oxaloacetate  (c_ere)

6. L-Glutamate:NADP+ oxidoreductase (transaminating) (r387), EC 1.4.1.13
   2 L-Glutamate + NADP+ => 2-Oxoglutarate + L-Glutamine + NADPH  (c_ere)

7. L-Glutamate:ammonia ligase (ADP-forming) (r390), EC 6.3.1.2
   ATP + L-Glutamate + Ammonium => ADP + L-Glutamine + Phosphate  (c_ere)

8. L-alanine:NAD+ oxidoreductase (r7), EC 2.6.1.2
   NADH + Ammonium + Pyruvate => L-Alanine + H2O + NAD+  (c_ere)